Glycolysis / Gluconeogenesis in Escherichia coli IHE3034
Subsystem of Escherichia_47 (cgj-tang/MAMBO_MCMC_run), a genome-scale metabolic model of Escherichia coli IHE3034. It holds 24 reactions and 43 genes.
The model file names no subsystems; reactions are grouped by the subsystem or pathway that their identifiers have in BiGG, VMH, KEGG or MetaCyc, so a group may be only a fragment of its pathway.

1. ATP oxaloacetate carboxy lyase transphosphorylatingphosphoenolpyruvate forming (rxn00247_c0), EC 4.1.1.49
   ATP + Oxaloacetate -> ADP + CO2 + Phosphoenolpyruvate  (cytosol_0)
   Genes: fig|714962.3.peg.3850

2. ITP oxaloacetate carboxy lyase adding ITP phosphoenolpyruvate forming (rxn00519_c0), EC 4.1.1.32
   Oxaloacetate + ITP <-> CO2 + Phosphoenolpyruvate + IDP  (cytosol_0)
   Genes: fig|714962.3.peg.4121

3. ATP pyruvate 2 O phosphotransferase (rxn00148_c0), EC 2.7.1.40
   ATP + Pyruvate <-> ADP + Phosphoenolpyruvate + H+  (cytosol_0)
   Genes: (fig|714962.3.peg.2011) or (fig|714962.3.peg.1830)

4. 2 phospho D glycerate hydro lyase phosphoenolpyruvate forming (rxn00459_c0), EC 4.2.1.11
   2-Phospho-D-glycerate <-> H2O + Phosphoenolpyruvate  (cytosol_0)
   Genes: (fig|714962.3.peg.3190) or (fig|714962.3.peg.2546)

5. Salicin 6-phosphate glucohydrolase (rxn03482_c0), EC 3.2.1.86
   H2O + Salicin-6P -> beta-D-Glucose 6-phosphate + Saligenin  (cytosol_0)
   Genes: ((fig|714962.3.peg.3126) or (fig|714962.3.peg.4212) or (fig|714962.3.peg.1712) or (fig|714962.3.peg.3323)) or ((fig|714962.3.peg.3323) or (fig|714962.3.peg.1712) or (fig|714962.3.peg.4212) or (fig|714962.3.peg.3126))

6. beta-D-Glucose 6-phosphate ketol-isomerase (rxn02380_c0), EC 5.3.1.9
   beta-D-Glucose 6-phosphate <-> D-fructose-6-phosphate  (cytosol_0)
   Genes: fig|714962.3.peg.4536

7. ATP beta D glucose 6 phosphotransferase (rxn01169_c0), EC 2.7.1.1, 2.7.1.2
   ATP + beta-D-Glucose <-> ADP + H+ + beta-D-Glucose 6-phosphate  (cytosol_0)
   Genes: fig|714962.3.peg.2754

8. alpha-D-Glucose 6-phosphate ketol-isomerase (rxn01977_c0), EC 5.1.3.15, 5.3.1.9
   D-glucose-6-phosphate <-> beta-D-Glucose 6-phosphate  (cytosol_0)
   Genes: fig|714962.3.peg.4536

9. GTP oxaloacetate carboxy lyase adding GTPphosphoenolpyruvate forming (rxn00305_c0), EC 4.1.1.32
   Oxaloacetate + GTP -> CO2 + GDP + Phosphoenolpyruvate  (cytosol_0)
   Genes: fig|714962.3.peg.4121

10. (S)-Lactate:NAD+ oxidoreductase (rxn00499_c0), EC 1.1.1.27
   NAD + L-Lactate <-> NADH + Pyruvate + H+  (cytosol_0)
   Genes: (fig|714962.3.peg.4089) or (fig|714962.3.peg.4089)

11. pyruvate thiamin diphosphate acetaldehydetransferase decarboxylating (rxn00011_c0), EC 1.2.4.1, 2.2.1.6, 4.1.1.1
   Pyruvate + TPP + H+ -> CO2 + 2-Hydroxyethyl-ThPP  (cytosol_0)
   Genes: (((fig|714962.3.peg.4253) or (fig|714962.3.peg.84) or (fig|714962.3.peg.4164)) and ((fig|714962.3.peg.85) or (fig|714962.3.peg.4254) or (fig|714962.3.peg.4163))) or (fig|714962.3.peg.123)

12. 2-(alpha-Hydroxyethyl)thiamine diphosphate:lipoamide (rxn02342_c0), EC 1.2.4.1
   Lipoamide + 2-Hydroxyethyl-ThPP <-> TPP + S-Acetyldihydrolipoamide  (cytosol_0)
   Genes: fig|714962.3.peg.123

13. acetyl-CoA:enzyme N6-(dihydrolipoyl)lysine S-acetyltransferase (rxn01871_c0), EC 2.3.1.12
   Acetyl-CoA + Dihydrolipoamide <-> CoA + S-Acetyldihydrolipoamide  (cytosol_0)
   Genes: fig|714962.3.peg.124

14. D-Glucose-1-phosphate:D-glucose-1-phosphate 6-phosphotransferase (rxn00705_c0), EC 2.7.1.41
   2 H+ + 2 Glucose-1-phosphate <-> D-Glucose + alpha-D-glucose-1,6-biphosphate  (cytosol_0)
   Genes: fig|714962.3.peg.4002

15. D glucose 1 epimerase (rxn01171_c0), EC 5.1.3.3
   D-Glucose <-> beta-D-Glucose  (cytosol_0)
   Genes: ((fig|714962.3.peg.761) or (fig|714962.3.peg.4382)) or (fig|714962.3.peg.764)

16. Arbutin 6-phosphate glucohydrolase (rxn03481_c0), EC 3.2.1.86
   H2O + Arbutin-6P -> Quinol + beta-D-Glucose 6-phosphate  (cytosol_0)
   Genes: ((fig|714962.3.peg.3323) or (fig|714962.3.peg.1712) or (fig|714962.3.peg.4212) or (fig|714962.3.peg.3126)) or ((fig|714962.3.peg.3323) or (fig|714962.3.peg.1712) or (fig|714962.3.peg.4212) or (fig|714962.3.peg.3126))

17. 2-Phospho-D-glycerate 2,3-phosphomutase (rxn01106_c0), EC 5.4.2.1, 5.4.2.11, 5.4.2.12
   2-Phospho-D-glycerate <-> 3-Phosphoglycerate  (cytosol_0)
   Genes: ((fig|714962.3.peg.760) or (fig|714962.3.peg.4990)) or (fig|714962.3.peg.4097)

18. ATP:3-phospho-D-glycerate 1-phosphotransferase (rxn01100_c0), EC 2.7.2.3
   ATP + 3-Phosphoglycerate <-> ADP + 1,3-Bisphospho-D-glycerate  (cytosol_0)
   Genes: fig|714962.3.peg.3344

19. D-Glyceraldehyde-3-phosphate:NAD+ oxidoreductase(phosphorylating) (rxn00781_c0), EC 1.2.1.12, 1.2.1.59
   NAD + Phosphate + Glyceraldehyde3-phosphate <-> NADH + H+ + 1,3-Bisphospho-D-glycerate  (cytosol_0)
   Genes: (fig|714962.3.peg.1611) or (fig|714962.3.peg.1934)

20. 3 phospho D glycerate 1 2 phosphomutase (rxn01216_c0), EC 5.4.2.1, 5.4.2.4
   H+ + 1,3-Bisphospho-D-glycerate <-> DPG  (cytosol_0)
   Genes: fig|714962.3.peg.2318

21. D-Glyceraldehyde-3-phosphate:NADP+ oxidoreductase(phosphorylating) (rxn00782_c0), EC 1.2.1.13, 1.2.1.59
   NADPH + H+ + 1,3-Bisphospho-D-glycerate -> NADP + Phosphate + Glyceraldehyde3-phosphate  (cytosol_0)
   Genes: fig|714962.3.peg.3069

22. D glyceraldehyde 3 phosphate aldose ketose isomerase (rxn00747_c0), EC 5.3.1.1
   Glyceraldehyde3-phosphate <-> Glycerone-phosphate  (cytosol_0)
   Genes: fig|714962.3.peg.4421

23. Ethanol:NAD+ oxidoreductase (rxn00543_c0), EC 1.1.1.1, 1.1.1.71
   NAD + Ethanol <-> NADH + H+ + Acetaldehyde  (cytosol_0)
   Genes: ((fig|714962.3.peg.698) or (fig|714962.3.peg.329) or (fig|714962.3.peg.4816) or (fig|714962.3.peg.4379) or (fig|714962.3.peg.1418) or (fig|714962.3.peg.1668) or (fig|714962.3.peg.4073)) or ((fig|714962.3.peg.4816) or (fig|714962.3.peg.1418) or (fig|714962.3.peg.4379) or (fig|714962.3.peg.1668) or (fig|714962.3.peg.4073) or (fig|714962.3.peg.698) or (fig|714962.3.peg.329))

24. alpha-D-Glucose 1-phosphate 1,6-phosphomutase (rxn00704_c0), EC 5.4.2.2, 5.4.2.5
   Glucose-1-phosphate <-> D-glucose-6-phosphate  (cytosol_0)
   Genes: (fig|714962.3.peg.711) or (fig|714962.3.peg.1556)

Genes: fig|714962.3.peg.3850, fig|714962.3.peg.123, fig|714962.3.peg.4121, fig|714962.3.peg.2011, fig|714962.3.peg.1830, fig|714962.3.peg.3126, fig|714962.3.peg.4212, fig|714962.3.peg.1712, fig|714962.3.peg.3323, fig|714962.3.peg.1611, fig|714962.3.peg.1934, fig|714962.3.peg.4536, fig|714962.3.peg.4089, fig|714962.3.peg.4421, fig|714962.3.peg.124, fig|714962.3.peg.2754, fig|714962.3.peg.4002, fig|714962.3.peg.3344, fig|714962.3.peg.760, fig|714962.3.peg.4990, fig|714962.3.peg.4097, fig|714962.3.peg.698, fig|714962.3.peg.329, fig|714962.3.peg.4816, fig|714962.3.peg.4379, fig|714962.3.peg.1418, fig|714962.3.peg.1668, fig|714962.3.peg.4073, fig|714962.3.peg.4253, fig|714962.3.peg.84, fig|714962.3.peg.4164, fig|714962.3.peg.85, fig|714962.3.peg.4254, fig|714962.3.peg.4163, fig|714962.3.peg.3190, fig|714962.3.peg.2546, fig|714962.3.peg.2318, fig|714962.3.peg.3069, fig|714962.3.peg.711, fig|714962.3.peg.1556, fig|714962.3.peg.761, fig|714962.3.peg.4382, fig|714962.3.peg.764